Enterobacter-Hormaechei (paromita98/RECONSTRUCTION-OF-GENOME-SCALE-METABOLIC-MODEL): pyruvate fermentation to butanoate
Organism: Enterobacter hormaechei
27 reactions and 10 genes.

1. (S)-3-Hydroxybutanoyl-CoA:NAD+ oxidoreductase, EC 1.1.1.35
   NAD + (S)-3-Hydroxybutyryl-CoA ⇌ H+ + NADH + Acetoacetyl-CoA  (cytosol)
   Genes: NZ_CP035385_1_3338516_3336381 or NZ_CP035385_1_4609742_4611928
   KEGG R01975; MetaNetX MNXR100541

2. Acetyl-CoA:acetyl-CoA C-acetyltransferase, EC 2.3.1.16, 2.3.1.9
   2 Acetyl-CoA ⇌ CoA + Acetoacetyl-CoA  (cytosol)
   Genes: NZ_CP035385_1_2227434_2228636 or NZ_CP035385_1_3339826_3338519 or NZ_CP035385_1_3798808_3797645 or NZ_CP035385_1_45857_47017 or NZ_CP035385_1_4611941_4613101
   KEGG R00238; MetaNetX MNXR95194

3. (S)-3-Hydroxybutanoyl-CoA hydro-lyase, EC 4.2.1.150
   (S)-3-Hydroxybutyryl-CoA ⇌ H2O + Crotonyl-CoA  (cytosol)
   KEGG R03026; MetaNetX MNXR97883

4. (3R)-3-Hydroxybutanoyl-CoA hydro-lyase, EC 4.2.1.150
   (R)-3-Hydroxybutanoyl-CoA ⇌ H2O + Crotonyl-CoA  (cytosol)
   KEGG R03027; MetaNetX MNXR107898

5. rxn03874, EC 4.2.1.150
   H2O + H+ + Crotonyl-CoA ⇌ 3-Hydroxybutanoyl-CoA  (cytosol)
   KEGG R05595; MetaNetX MNXR109706

6. (S)-3-Hydroxyhexadecanoyl-CoA:NAD+ oxidoreductase, EC 1.1.1.35
   NAD + (S)-3-Hydroxyhexadecanoyl-CoA ⇌ H+ + NADH + 3-Oxopalmitoyl-CoA  (cytosol)
   Genes: NZ_CP035385_1_3338516_3336381 or NZ_CP035385_1_4609742_4611928
   KEGG R04737; MetaNetX MNXR100548

7. (S)-3-Hydroxydodecanoyl-CoA:NAD+ oxidoreductase, EC 1.1.1.35
   NAD + (S)-3-Hydroxydodecanoyl-CoA ⇌ H+ + NADH + 3-Oxododecanoyl-CoA  (cytosol)
   Genes: NZ_CP035385_1_3338516_3336381 or NZ_CP035385_1_4609742_4611928
   KEGG R04741; MetaNetX MNXR100546

8. (S)-Hydroxydecanoyl-CoA:NAD+ oxidoreductase, EC 1.1.1.35
   NAD + (S)-Hydroxydecanoyl-CoA ⇌ H+ + NADH + 3-Oxodecanoyl-CoA  (cytosol)
   Genes: NZ_CP035385_1_3338516_3336381 or NZ_CP035385_1_4609742_4611928
   KEGG R04743; MetaNetX MNXR100545

9. (S)-Hydroxyoctanoyl-CoA:NAD+ oxidoreductase, EC 1.1.1.35
   NAD + (S)-Hydroxyoctanoyl-CoA ⇌ H+ + NADH + 3-Oxooctanoyl-CoA  (cytosol)
   Genes: NZ_CP035385_1_3338516_3336381 or NZ_CP035385_1_4609742_4611928
   KEGG R04745; MetaNetX MNXR100544

10. (S)-Hydroxyhexanoyl-CoA:NAD+ oxidoreductase, EC 1.1.1.35
   NAD + (S)-Hydroxyhexanoyl-CoA ⇌ H+ + NADH + 3-Oxohexanoyl-CoA  (cytosol)
   Genes: NZ_CP035385_1_3338516_3336381 or NZ_CP035385_1_4609742_4611928
   KEGG R04748; MetaNetX MNXR100543

11. butanoyl-CoA:acetyl-CoA C-butanoyltransferase, EC 2.3.1.16, 2.3.1.9
   Acetyl-CoA + Butyryl-CoA ⇌ CoA + 3-Oxohexanoyl-CoA  (cytosol)
   Genes: NZ_CP035385_1_2227437_2228636 or NZ_CP035385_1_3798799_3797633
   KEGG R01177; MetaNetX MNXR95196

12. 3alpha,7alpha,24-trihydroxy-5beta-cholestanoyl-CoA:NAD+ oxidoreductase, EC 1.1.1.35
   NAD + 3alpha,7alpha,24-Trihydroxy-5beta-cholestanoyl-CoA ⇌ H+ + NADH + 3alpha,7alpha-Dihydroxy-5beta-24-oxocholestanoyl-CoA  (cytosol)
   Genes: NZ_CP035385_1_3338516_3336381 or NZ_CP035385_1_4609742_4611928
   KEGG R04810; MetaNetX MNXR109134

13. 3alpha,7alpha,12alpha,24-tetrahydroxy-5beta-cholestanoyl-CoA:NAD+ oxidoreductase, EC 1.1.1.35
   NAD + 3alpha,7alpha,12alpha,24-Tetrahydroxy-5beta-cholestanoyl-CoA ⇌ H+ + NADH + 3alpha,7alpha,12alpha-Trihydroxy-5beta-24-oxocholestanoyl-CoA  (cytosol)
   Genes: NZ_CP035385_1_3338516_3336381 or NZ_CP035385_1_4609742_4611928
   KEGG R04812; MetaNetX MNXR109136

14. 3alpha,7alpha,12alpha,24-tetrahydroxy-5beta-cholestanoyl-CoA:NAD+ oxidoreductase, EC 1.1.1.35
   NAD + (24R,25R)-3alpha,7alpha,12alpha,24-Tetrahydroxy-5beta-cholestan-26- oyl-CoA ⇌ H+ + NADH + 3alpha,7alpha,12alpha-Trihydroxy-5beta-24-oxocholestanoyl-CoA  (cytosol)
   Genes: NZ_CP035385_1_3338516_3336381 or NZ_CP035385_1_4609742_4611928

15. (3S)-3-Hydroxyacyl-CoA:NAD+ oxidoreductase, EC 1.1.1.35
   NAD + (Hydroxymethylphenyl)succinyl-CoA ⇌ H+ + NADH + Benzoylsuccinyl-CoA  (cytosol)
   Genes: NZ_CP035385_1_3338516_3336381 or NZ_CP035385_1_4609742_4611928
   KEGG R05575; MetaNetX MNXR109693

16. (S)-3-hydroxyacyl-CoA:NAD+ oxidoreductase, EC 1.1.1.35
   H+ + NADH + 3-Oxoadipyl-CoA → NAD + (3S)-3-Hydroxyadipyl-CoA  (cytosol)
   Genes: NZ_CP035385_1_3338516_3336381 or NZ_CP035385_1_4609742_4611928
   KEGG R06941; MetaNetX MNXR100555

17. (3S)-3-Hydroxyacyl-CoA:NAD+ oxidoreductase, EC 1.1.1.35
   NAD + (S)-3-Hydroxyacyl-CoA ⇌ H+ + NADH + 3-Oxoacyl-CoA  (cytosol)
   Genes: NZ_CP035385_1_3338516_3336381 or NZ_CP035385_1_4609742_4611928
   KEGG R01778; MetaNetX MNXR100551

18. (S)-3-Hydroxytetradecanoyl-CoA:NAD+ oxidoreductase, EC 1.1.1.35
   H+ + NADH + 3-Oxotetradecanoyl-CoA → NAD + (S)-3-Hydroxytetradecanoyl-CoA  (cytosol)
   Genes: NZ_CP035385_1_3338516_3336381 or NZ_CP035385_1_4609742_4611928
   KEGG R04739; MetaNetX MNXR100547

19. rxn07680, EC 1.1.1.35
   NAD + 3-Hydroxy-OPC8-CoA ⇌ H+ + NADH + 3-Oxo-OPC8-CoA  (cytosol)
   Genes: NZ_CP035385_1_3338516_3336381 or NZ_CP035385_1_4609742_4611928
   KEGG R07890; MetaNetX MNXR111473

20. rxn07684, EC 1.1.1.35
   NAD + 3-Hydroxy-OPC6-CoA ⇌ H+ + NADH + 3-Oxo-OPC6-CoA  (cytosol)
   Genes: NZ_CP035385_1_3338516_3336381 or NZ_CP035385_1_4609742_4611928
   KEGG R07894; MetaNetX MNXR111477

21. rxn07688, EC 1.1.1.35
   NAD + 3-Hydroxy-OPC4-CoA ⇌ H+ + NADH + 3-Oxo-OPC4-CoA  (cytosol)
   Genes: NZ_CP035385_1_3338516_3336381 or NZ_CP035385_1_4609742_4611928
   KEGG R07898; MetaNetX MNXR111481

22. 3-hydroxy-5-methylhex-4-enoyl-CoA:NAD+ oxidoreductase, EC 1.1.1.35
   NAD + 3-Hydroxy-5-methylhex-4-enoyl-CoA ⇌ H+ + NADH + 5-Methyl-3-oxo-4-hexenoyl-CoA  (cytosol)
   Genes: NZ_CP035385_1_3338516_3336381 or NZ_CP035385_1_4609742_4611928
   KEGG R08094; MetaNetX MNXR111673

23. 3-hydroxyacyl-CoA dehydrogenase (3-oxooctadecanoyl-CoA), EC 1.1.1.35
   NAD + (S)-3-Hydroxyoctadecanoyl-CoA → H+ + NADH + 3-Oxostearoyl-CoA  (cytosol)
   Genes: NZ_CP035385_1_3338516_3336381 or NZ_CP035385_1_4609742_4611928

24. 3-Hydroxy-2-methylpropanoate:NAD+ oxidoreductase, EC 1.1.1.35
   NAD + (2R)-3-hydroxy-2-methylpropanoate ⇌ H+ + NADH + (2S)-2-methyl-3-oxopropanoate  (cytosol)
   Genes: NZ_CP035385_1_3338516_3336381 or NZ_CP035385_1_4609742_4611928

25. pyruvate ferredoxin oxidoreductase, EC 1.2.7.1
   H+ + CO2 + Acetyl-CoA + 2 Reducedferredoxin ⇌ Pyruvate + CoA + 2 Oxidizedferredoxin  (cytosol)
   Genes: NZ_CP035385_1_2494561_2498061

26. PDH2, EC 1.2.7.1, 1.2.7.2
   2 H+ + Pyruvate + CoA + FMN → CO2 + Acetyl-CoA + FMNH2  (cytosol)

27. 2-oxobutanoate:ferredoxin 2-oxidoreductase (CoA-propionylating), EC 1.2.7.1, 1.2.7.2
   CoA + 2-Oxobutyrate + 2 Oxidizedferredoxin → H+ + CO2 + Propionyl-CoA + 2 Reducedferredoxin  (cytosol)

Genes: NZ_CP035385_1_2227434_2228636, NZ_CP035385_1_3339826_3338519, NZ_CP035385_1_3798808_3797645, NZ_CP035385_1_45857_47017, NZ_CP035385_1_4611941_4613101, NZ_CP035385_1_2227437_2228636, NZ_CP035385_1_3798799_3797633, NZ_CP035385_1_3338516_3336381, NZ_CP035385_1_4609742_4611928, NZ_CP035385_1_2494561_2498061